# Biotin metabolism - Streptococcus pyogenes SSI-1 (serotype M3)
KEGG pathway sps00780
Organism: Streptococcus pyogenes SSI-1 (serotype M3) (Prokaryotes > Bacteria > Bacilli > Streptococcus)
Projected from a reference pathway through KEGG orthologs, so not all of it need apply to this organism.
Class: Metabolism > Metabolism of cofactors and vitamins

Biotin (vitamin H or vitamin B7) is the essential cofactor of biotin-dependent carboxylases, such as pyruvate carboxylase and acetyl-CoA carboxylase. Mammals cannot synthesize biotin, while in bacteria, fungi, and plants it is synthesized from pimelate thioester through different pathways. In E. coli and many organisms, pimelate thioester is derived from malonyl-ACP. The pathway starts with the methylation to malonyl-ACP methyl ester, followed by the fatty acid chain elongation cycle to form pimeloyl-ACP methyl ester, which is then demethylated to form pimeloyl-ACP. Pimeloyl-ACP is converted to biotin through the final four steps in the biotin bicyclic ring assembly, which are conserved among biotin-producing organisms. In B. subtilis, biotin is derived from pimeloyl-ACP formed by oxidative cleavage of long-chain acyl-ACPs. Some bacteria synthesize biotin from pimeloyl-CoA derived from pimelate. Biotin is covalently attached to biotin-dependent carboxylase by biotin protein ligase, also known as holocarboxylase synthase in mammals, to form an active holocarboxylase. After degradation of the biotinylated carboxylase into biocytin, it is further degraded by biotinidase to release free biotin, which is recycled in holocarboxylase synthesis. Biotin is catabolized by beta-oxidation of the valeric acid side chain or oxidation of sulfur in the heterocyclic ring.

Pimeloyl-ACP biosynthesis, BioC-BioH pathway, malonyl-ACP => pimeloyl-ACP (module M00572, partly present)
(1) Malonyl-[acyl-carrier protein] => Malonyl-[acp] methyl ester. Reaction R09543. No gene is listed for this step.
(2) Malonyl-[acp] methyl ester => 3-Ketoglutaryl-[acp] methyl ester. Malonyl-[acp] methyl ester + Malonyl-[acyl-carrier protein] <=> 3-Ketoglutaryl-[acp] methyl ester + CO2 + Acyl-carrier protein (R10115, EC 2.3.1.179). Catalysed by 3-oxoacyl-[acyl-carrier-protein] synthase II: SPs0344.
(3) 3-Ketoglutaryl-[acp] methyl ester => 3-Hydroxyglutaryl-[acp] methyl ester. 3-Ketoglutaryl-[acp] methyl ester + NADPH + H+ <=> 3-Hydroxyglutaryl-[acp] methyl ester + NADP+ (R10116, EC 1.1.1.100). Catalysed by 3-oxoacyl-[acyl-carrier protein] reductase: SPs0343, SPs1548.
(4) 3-Hydroxyglutaryl-[acp] methyl ester => Enoylglutaryl-[acp] methyl ester. 3-Hydroxyglutaryl-[acp] methyl ester <=> Enoylglutaryl-[acp] methyl ester + H2O (R10117, EC 4.2.1.59). Catalysed by 3-hydroxyacyl-[acyl-carrier-protein] dehydratase: SPs0346.
(5) Enoylglutaryl-[acp] methyl ester => Glutaryl-[acp] methyl ester. Reaction R10118. No gene is listed for this step.
(6) Glutaryl-[acp] methyl ester => 3-Ketopimeloyl-[acp] methyl ester. Glutaryl-[acp] methyl ester + Malonyl-[acyl-carrier protein] <=> 3-Ketopimeloyl-[acp] methyl ester + CO2 + Acyl-carrier protein (R10119, EC 2.3.1.179). Catalysed by 3-oxoacyl-[acyl-carrier-protein] synthase II: SPs0344.
(7) 3-Ketopimeloyl-[acp] methyl ester => 3-Hydroxypimeloyl-[acp] methyl ester. 3-Ketopimeloyl-[acp] methyl ester + NADPH + H+ <=> 3-Hydroxypimeloyl-[acp] methyl ester + NADP+ (R10120, EC 1.1.1.100). Catalysed by 3-oxoacyl-[acyl-carrier protein] reductase: SPs0343, SPs1548.
(8) 3-Hydroxypimeloyl-[acp] methyl ester => Enoylpimeloyl-[acp] methyl ester. 3-Hydroxypimeloyl-[acp] methyl ester <=> Enoylpimeloyl-[acp] methyl ester + H2O (R10121, EC 4.2.1.59). Catalysed by 3-hydroxyacyl-[acyl-carrier-protein] dehydratase: SPs0346.
(9) Enoylpimeloyl-[acp] methyl ester => Pimeloyl-[acyl-carrier protein] methyl ester. Reaction R10122. No gene is listed for this step.
(10) Pimeloyl-[acyl-carrier protein] methyl ester => Pimeloyl-[acyl-carrier protein]. Reaction R09725. No gene is listed for this step.

Further reactions
Biotin => Biotinyl-5'-AMP. ATP + Biotin <=> Diphosphate + Biotinyl-5'-AMP (R01074, EC 6.3.4.15). Catalysed by BirA family transcriptional regulator, biotin operon repressor / biotin---[acetyl-CoA-carboxylase] ligase: SPs0824.
Biotinyl-5'-AMP => Holo-[carboxylase]. Biotinyl-5'-AMP + Apo-[carboxylase] <=> AMP + Holo-[carboxylase] (R05145, EC 6.3.4.15). Catalysed by BirA family transcriptional regulator, biotin operon repressor / biotin---[acetyl-CoA-carboxylase] ligase: SPs0824.

Compounds on the reference map, across all species
L-Lysine; Urea; Biotin; 7,8-Diaminononanoate; Pimeloyl-CoA; 8-Amino-7-oxononanoate; Malonyl-[acyl-carrier protein]; Biotinyl-CoA; Dethiobiotin; Pimelate; Biocytin; Biotinyl-5'-AMP; Holo-[carboxylase]; Malonyl-[acp] methyl ester; Pimeloyl-[acyl-carrier protein]; Pimeloyl-[acyl-carrier protein] methyl ester; 3-Ketoglutaryl-[acp] methyl ester; 3-Hydroxyglutaryl-[acp] methyl ester; Enoylglutaryl-[acp] methyl ester; Glutaryl-[acp] methyl ester; 3-Ketopimeloyl-[acp] methyl ester; 3-Hydroxypimeloyl-[acp] methyl ester; Enoylpimeloyl-[acp] methyl ester; Bisnorbiotin; Tetranorbiotin; Biotin sulfoxide; Biotin sulfone; Long-chain acyl-[acyl-carrier protein]
